One subsystem of C_acetobutylicum (DriesClose/Validation-PaRMMoSaHN), a genome-scale metabolic model of an organism or community that the file does not name: 4 reactions and 2 genes.

- S-Adenosyl-L-methionine + Zymosterol => H+ + S-Adenosyl-homocysteine + Fecosterol in the cytosol. S-Adenosyl-L-methionine:zymosterol C-methyltransferase (EC 2.1.1.41), encoded by BCPNCO_04645.
- H+ + NADPH + 5,7,22,24(28)-Ergostatetraenol => NADP + Ergosterol in the cytosol. ergosterol:NADP+ Delta24(24(1))-oxidoreductase (EC 1.3.1.71), encoded by BCPNCO_05510.
- S-Adenosyl-L-methionine + 24-Methylene lophenol => H+ + S-Adenosyl-homocysteine + 24-Ethylidene lophenol in the cytosol. S-adenosyl-L-methionine:24-methylenelophenol C-methyltransferase (EC 2.1.1.143), encoded by BCPNCO_04645.
- S-Adenosyl-L-methionine + Cycloartenol => H+ + S-Adenosyl-homocysteine + 24-Methylenecycloartanol in the cytosol. rxn07312 (EC 2.1.1.41), encoded by BCPNCO_04645.

Subsystem: phytosterol biosynthesis (plants)